Reactions with no subsystem in Saccharomyces cerevisiae S288C (part 78 of 128)
Subsystem of modelSCE_Humantransferin (edkerk/pcSecYeastSpecies), a genome-scale metabolic model of Saccharomyces cerevisiae S288C. It holds 21260 reactions and 874 genes.

- H2O + YLL015W_G2M9 -> D-glucose + YLL015W_G1M9 in the endoplasmic reticulum. YLL015W_ERNG_FLII_NG_Rot2p_complex ER Glycan trimming II, no gene assigned.
- H2O + YLL015W_G1M9 -> D-glucose + YLL015W_M9 in the endoplasmic reticulum. YLL015W_ERNG_FLIII_NG_Rot2p_complex ER Glycan trimming III, no gene assigned.
- H2O + YLL015W_M9 -> D-mannose + YLL015W_M8 in the endoplasmic reticulum. YLL015W_ERNG_FLIV_NG_Mns1p_complex ER demanosylation I, no gene assigned.
- H2O + GTP + YLL015W_M8 -> H+ + phosphate + GDP + YLL015W_M8_COP_coated in the endoplasmic reticulum. YLL015W_M8_COPII_TransM_ERGL1B_sec_Sec12p_Sar1p_Sec23p_Sec24p_Bet1p_Bos1p_complex Pre budding complex forming for soluble proteins, no gene assigned.
- 39 H2O + 39 ATP + YLL015W_M9 -> 39 H+ + 39 phosphate + 39 ADP + YLL015W_M9_misf in the endoplasmic reticulum. YLL015W M9 ERAD misfold sec Kar2p complex, no gene assigned.
- YLL015W_M9_misf -> YLL015W_M9_misf_G1 in the endoplasmic reticulum. YLL015W M9 ERAD2B, no gene assigned.
- H2O + YLL015W_M9_misf_G1 -> D-mannose + YLL015W_M9_misf_G2 in the endoplasmic reticulum. YLL015W_M9_ER demanosylation_s_ERAD3A_sec_Mns1p_complex, no gene assigned.
- H2O + YLL015W_M9_misf_G2 -> D-mannose + YLL015W_M9_misf_G3 in the endoplasmic reticulum. YLL015W_M9_ERNG_FL_NG_Htm1p_Pdi1P complex ER demanosylation, no gene assigned.
- YLL015W_M9_misf_G3 -> YLL015W_M9_misf_G4 in the endoplasmic reticulum. YLL015W M9 GPImisfoldII, no gene assigned.
- YLL015W_M9_misf_G4 -> YLL015W_M9_misf_G5 in the endoplasmic reticulum. YLL015W_M9_Survaliancecplx formation of misfoled protein_Yos9p_Hrd3p_Hrd1p_Usa1p_Der1p, no gene assigned.
- YLL015W_M9_misf -> YLL015W_M9_misf2 in the endoplasmic reticulum. YLL015W M9 cycle accumulation, no gene assigned.
- 390 H2O + 390 ATP + YLL015W_M9_misf2 -> 390 H+ + 390 phosphate + 390 ADP + YLL015W_M9_misfolding_acc in the endoplasmic reticulum. YLL015W M9 cycle accumulation sec acc kar2p complex, no gene assigned.
- YLL018C_peptide -> YLL018C_folding in the cytoplasm. YLL018C folding into c, no gene assigned.
- YLL018C_folding -> YLL018C_misfolding in the cytoplasm. YLL018C Misfolding, no gene assigned.
- YLL018C_misfolding -> YLL018C_subunit in the cytoplasm. YLL018C Misfolding, no gene assigned.
- 724 H2O + 724 ATP + YLL018C_subunit -> 724 H+ + 724 phosphate + 57 L-glutamate + 12 L-methionine + 43 L-alanine + 23 L-glutamine + 724 ADP + 33 L-aspartate + 32 L-glycine + 36 L-arginine + 16 L-asparagine + 28 L-serine + 3 L-cysteine + 12 L-histidine + 28 L-isoleucine + 26 L-proline + 25 L-threonine + L-tryptophan + 18 L-tyrosine + 56 L-leucine + 48 L-lysine + 28 L-phenylalanine + 33 L-valine in the cytoplasm. r_YLL018C_subunit_degradation, no gene assigned.
- YLL018C_A_peptide -> YLL018C_A_folding in the cytoplasm. YLL018C_A folding into c, no gene assigned.
- YLL018C_A_folding -> YLL018C_A_misfolding in the cytoplasm. YLL018C_A Misfolding, no gene assigned.
- YLL018C_A_misfolding -> YLL018C_A_subunit in the cytoplasm. YLL018C_A Misfolding, no gene assigned.
- 127 H2O + 127 ATP + YLL018C_A_subunit -> 127 H+ + 127 phosphate + 6 L-glutamate + 7 L-methionine + 5 L-alanine + 4 L-glutamine + 127 ADP + 9 L-aspartate + 7 L-glycine + 5 L-arginine + 7 L-asparagine + 6 L-serine + 4 L-cysteine + 3 L-histidine + L-isoleucine + 7 L-proline + 4 L-threonine + L-tryptophan + 4 L-tyrosine + 11 L-leucine + 6 L-lysine + L-phenylalanine + L-valine in the cytoplasm. r_YLL018C_A_subunit_degradation, no gene assigned.
- YLL028W_peptide -> YLL028W_translocate_1 in the cytoplasm. YLL028W_Post_translation_PSTA_sec_RAC_complex, no gene assigned.
- H2O + ATP + YLL028W_translocate_1 -> H+ + phosphate + ADP + YLL028W_translocate_2 in the cytoplasm. YLL028W_Post_translation_PSTA_sec_Ssa1_Ydj1_Snl1_complex, no gene assigned.
- YLL028W_translocate_2 -> YLL028W_translocate_3 in the cytoplasm. YLL028W_Post_translation_PSTA_sec_SEC61SEC63C_complex, no gene assigned.
- YLL031C_peptide -> YLL031C_translocate_1 in the cytoplasm. YLL031C_Post_translation_PSTB_sec_Sgt2_Get4_Get5_complex, no gene assigned.
- H2O + ATP + YLL031C_translocate_1 -> H+ + phosphate + ADP + YLL031C_translocate_2 in the cytoplasm. YLL031C_Post_translation_PSTB_sec_Get3_complex, no gene assigned.
- YLL043W_peptide -> YLL043W_translocate_1 in the cytoplasm. YLL043W_Post_translation_PSTA_sec_RAC_complex, no gene assigned.
- H2O + ATP + YLL043W_translocate_1 -> H+ + phosphate + ADP + YLL043W_translocate_2 in the cytoplasm. YLL043W_Post_translation_PSTA_sec_Ssa1_Ydj1_Snl1_complex, no gene assigned.
- YLL043W_translocate_2 -> YLL043W_translocate_3 in the cytoplasm. YLL043W_Post_translation_PSTA_sec_SEC61SEC63C_complex, no gene assigned.
- YLL048C_peptide -> YLL048C_translocate_1 in the cytoplasm. YLL048C_Post_translation_PSTA_sec_RAC_complex, no gene assigned.
- H2O + ATP + YLL048C_translocate_1 -> H+ + phosphate + ADP + YLL048C_translocate_2 in the cytoplasm. YLL048C_Post_translation_PSTA_sec_Ssa1_Ydj1_Snl1_complex, no gene assigned.
- YLL048C_translocate_2 -> YLL048C_translocate_3 in the cytoplasm. YLL048C_Post_translation_PSTA_sec_SEC61SEC63C_complex, no gene assigned.
- 2 Glucose(3)Mannose(9)GlucoseNAc(2)-PP-dolichol + YLL048C -> 2 dolichyl phosphate + YLL048C_G3M9 in the endoplasmic reticulum. YLL048C_ERNG_NG_OSTC_complex ER N-glycosylation, no gene assigned.
- 2 H2O + YLL048C_G3M9 -> 2 D-glucose + YLL048C_G2M9 in the endoplasmic reticulum. YLL048C_ERNG_FLI_NG_Cwh41p_complex ER Glycan trimming I, no gene assigned.
- 2 H2O + YLL048C_G2M9 -> 2 D-glucose + YLL048C_G1M9 in the endoplasmic reticulum. YLL048C_ERNG_FLII_NG_Rot2p_complex ER Glycan trimming II, no gene assigned.
- 2 H2O + YLL048C_G1M9 -> 2 D-glucose + YLL048C_M9 in the endoplasmic reticulum. YLL048C_ERNG_FLIII_NG_Rot2p_complex ER Glycan trimming III, no gene assigned.
- 2 H2O + YLL048C_M9 -> 2 D-mannose + YLL048C_M8 in the endoplasmic reticulum. YLL048C_ERNG_FLIV_NG_Mns1p_complex ER demanosylation I, no gene assigned.
- H2O + GTP + YLL048C_M8 -> H+ + phosphate + GDP + YLL048C_M8_COP_coated in the endoplasmic reticulum. YLL048C_M8_COPII_TransM_ERGL1B_sec_Sec12p_Sar1p_Sec23p_Sec24p_Bet1p_Bos1p_complex Pre budding complex forming for soluble proteins, no gene assigned.
- 42 H2O + 42 ATP + YLL048C_M9 -> 42 H+ + 42 phosphate + 42 ADP + YLL048C_M9_misf in the endoplasmic reticulum. YLL048C M9 ERAD misfold sec Kar2p complex, no gene assigned.
- YLL048C_M9_misf -> YLL048C_M9_misf_G1 in the endoplasmic reticulum. YLL048C M9 ERAD2B, no gene assigned.
- 2 H2O + YLL048C_M9_misf_G1 -> 2 D-mannose + YLL048C_M9_misf_G2 in the endoplasmic reticulum. YLL048C_M9_ER demanosylation_s_ERAD3A_sec_Mns1p_complex, no gene assigned.
- 2 H2O + YLL048C_M9_misf_G2 -> 2 D-mannose + YLL048C_M9_misf_G3 in the endoplasmic reticulum. YLL048C_M9_ERNG_FL_NG_Htm1p_Pdi1P complex ER demanosylation, no gene assigned.
- YLL048C_M9_misf_G3 -> YLL048C_M9_misf_G4 in the endoplasmic reticulum. YLL048C M9 GPImisfoldII, no gene assigned.
- YLL048C_M9_misf_G4 -> YLL048C_M9_misf_G5 in the endoplasmic reticulum. YLL048C_M9_Survaliancecplx formation of misfoled protein_Yos9p_Hrd3p_Hrd1p_Usa1p_Der1p, no gene assigned.
- YLL048C_M9_misf -> YLL048C_M9_misf2 in the endoplasmic reticulum. YLL048C M9 cycle accumulation, no gene assigned.
- 420 H2O + 420 ATP + YLL048C_M9_misf2 -> 420 H+ + 420 phosphate + 420 ADP + YLL048C_M9_misfolding_acc in the endoplasmic reticulum. YLL048C M9 cycle accumulation sec acc kar2p complex, no gene assigned.
- YLL051C_peptide -> YLL051C_translocate_1 in the cytoplasm. YLL051C signal peptide recognition, no gene assigned.
- YLL051C_translocate_1 -> YLL051C_translocate_2 in the cytoplasm. YLL051C signal peptide recognition, no gene assigned.
- 2 H2O + 2 GTP + YLL051C_translocate_2 -> H+ + 2 phosphate + 2 GDP + YLL051C_translocate_3 in the cytoplasm. Biding of YLL051C-SRPC-SRC to the translocator SEC61C SRCPC and SRC dissociation, no gene assigned.
- 2 H2O + 2 GTP + YLL051C_translocate_2 -> H+ + 2 phosphate + 2 GDP + YLL051C_translocate_3 in the cytoplasm. Biding of YLL051C-SRPC-SRC to the translocator SEC61C alternative SRCPC and SRC dissociation, no gene assigned.
- 3 Glucose(3)Mannose(9)GlucoseNAc(2)-PP-dolichol + YLL051C -> 3 dolichyl phosphate + YLL051C_G3M9 in the endoplasmic reticulum. YLL051C_ERNG_NG_OSTC_complex ER N-glycosylation, no gene assigned.
- 3 H2O + YLL051C_G3M9 -> 3 D-glucose + YLL051C_G2M9 in the endoplasmic reticulum. YLL051C_ERNG_FLI_NG_Cwh41p_complex ER Glycan trimming I, no gene assigned.
- 3 H2O + YLL051C_G2M9 -> 3 D-glucose + YLL051C_G1M9 in the endoplasmic reticulum. YLL051C_ERNG_FLII_NG_Rot2p_complex ER Glycan trimming II, no gene assigned.
- 3 H2O + YLL051C_G1M9 -> 3 D-glucose + YLL051C_M9 in the endoplasmic reticulum. YLL051C_ERNG_FLIII_NG_Rot2p_complex ER Glycan trimming III, no gene assigned.
- 3 H2O + YLL051C_M9 -> 3 D-mannose + YLL051C_M8 in the endoplasmic reticulum. YLL051C_ERNG_FLIV_NG_Mns1p_complex ER demanosylation I, no gene assigned.
- H2O + GTP + YLL051C_M8 -> H+ + phosphate + GDP + YLL051C_M8_COP_coated in the endoplasmic reticulum. YLL051C_M8_COPII_TransM_ERGL1B_sec_Sec12p_Sar1p_Sec23p_Sec24p_Bet1p_Bos1p_complex Pre budding complex forming for soluble proteins, no gene assigned.
- 18 H2O + 18 ATP + YLL051C_M9 -> 18 H+ + 18 phosphate + 18 ADP + YLL051C_M9_misf in the endoplasmic reticulum. YLL051C M9 ERAD misfold sec Kar2p complex, no gene assigned.
- YLL051C_M9_misf -> YLL051C_M9_misf_G1 in the endoplasmic reticulum. YLL051C M9 ERAD2B, no gene assigned.
- 3 H2O + YLL051C_M9_misf_G1 -> 3 D-mannose + YLL051C_M9_misf_G2 in the endoplasmic reticulum. YLL051C_M9_ER demanosylation_s_ERAD3A_sec_Mns1p_complex, no gene assigned.
- 3 H2O + YLL051C_M9_misf_G2 -> 3 D-mannose + YLL051C_M9_misf_G3 in the endoplasmic reticulum. YLL051C_M9_ERNG_FL_NG_Htm1p_Pdi1P complex ER demanosylation, no gene assigned.
- YLL051C_M9_misf_G3 -> YLL051C_M9_misf_G4 in the endoplasmic reticulum. YLL051C M9 GPImisfoldII, no gene assigned.
- YLL051C_M9_misf_G4 -> YLL051C_M9_misf_G5 in the endoplasmic reticulum. YLL051C_M9_Survaliancecplx formation of misfoled protein_Yos9p_Hrd3p_Hrd1p_Usa1p_Der1p, no gene assigned.
- YLL051C_M9_misf -> YLL051C_M9_misf2 in the endoplasmic reticulum. YLL051C M9 cycle accumulation, no gene assigned.
- 180 H2O + 180 ATP + YLL051C_M9_misf2 -> 180 H+ + 180 phosphate + 180 ADP + YLL051C_M9_misfolding_acc in the endoplasmic reticulum. YLL051C M9 cycle accumulation sec acc kar2p complex, no gene assigned.
- YLL052C_peptide -> YLL052C_translocate_1 in the cytoplasm. YLL052C_Post_translation_PSTA_sec_RAC_complex, no gene assigned.
- H2O + ATP + YLL052C_translocate_1 -> H+ + phosphate + ADP + YLL052C_translocate_2 in the cytoplasm. YLL052C_Post_translation_PSTA_sec_Ssa1_Ydj1_Snl1_complex, no gene assigned.
- YLL052C_translocate_2 -> YLL052C_translocate_3 in the cytoplasm. YLL052C_Post_translation_PSTA_sec_SEC61SEC63C_complex, no gene assigned.
- YLL053C_peptide -> YLL053C_translocate_1 in the cytoplasm. YLL053C signal peptide recognition, no gene assigned.
- YLL053C_translocate_1 -> YLL053C_translocate_2 in the cytoplasm. YLL053C signal peptide recognition, no gene assigned.
- 2 H2O + 2 GTP + YLL053C_translocate_2 -> H+ + 2 phosphate + 2 GDP + YLL053C_translocate_3 in the cytoplasm. Biding of YLL053C-SRPC-SRC to the translocator SEC61C SRCPC and SRC dissociation, no gene assigned.
- 2 H2O + 2 GTP + YLL053C_translocate_2 -> H+ + 2 phosphate + 2 GDP + YLL053C_translocate_3 in the cytoplasm. Biding of YLL053C-SRPC-SRC to the translocator SEC61C alternative SRCPC and SRC dissociation, no gene assigned.
- YLL057C_peptide -> YLL057C_folding in the cytoplasm. YLL057C folding into c, no gene assigned.
- YLL057C_folding -> YLL057C_misfolding in the cytoplasm. YLL057C Misfolding, no gene assigned.
- YLL057C_misfolding -> YLL057C_subunit in the cytoplasm. YLL057C Misfolding, no gene assigned.
- 535 H2O + 535 ATP + YLL057C_subunit -> 535 H+ + 535 phosphate + 28 L-glutamate + 2 L-methionine + 23 L-alanine + 18 L-glutamine + 535 ADP + 28 L-aspartate + 23 L-glycine + 22 L-arginine + 19 L-asparagine + 30 L-serine + L-cysteine + 19 L-histidine + 19 L-isoleucine + 27 L-proline + 21 L-threonine + 5 L-tryptophan + 16 L-tyrosine + 40 L-leucine + 26 L-lysine + 20 L-phenylalanine + 26 L-valine in the cytoplasm. r_YLL057C_subunit_degradation, no gene assigned.
- YLL058W_peptide -> YLL058W_folding in the cytoplasm. YLL058W folding into c, no gene assigned.
- YLL058W_folding -> YLL058W_misfolding in the cytoplasm. YLL058W Misfolding, no gene assigned.
- YLL058W_misfolding -> YLL058W_subunit in the cytoplasm. YLL058W Misfolding, no gene assigned.
- 747 H2O + 747 ATP + YLL058W_subunit -> 747 H+ + 747 phosphate + 47 L-glutamate + 7 L-methionine + 35 L-alanine + 11 L-glutamine + 747 ADP + 25 L-aspartate + 41 L-glycine + 25 L-arginine + 33 L-asparagine + 46 L-serine + 11 L-cysteine + 6 L-histidine + 24 L-isoleucine + 28 L-proline + 28 L-threonine + 6 L-tryptophan + 19 L-tyrosine + 58 L-leucine + 46 L-lysine + 36 L-phenylalanine + 44 L-valine in the cytoplasm. r_YLL058W_subunit_degradation, no gene assigned.
- YLL061W_peptide -> YLL061W_translocate_1 in the cytoplasm. YLL061W_Post_translation_PSTA_sec_RAC_complex, no gene assigned.
- H2O + ATP + YLL061W_translocate_1 -> H+ + phosphate + ADP + YLL061W_translocate_2 in the cytoplasm. YLL061W_Post_translation_PSTA_sec_Ssa1_Ydj1_Snl1_complex, no gene assigned.
- YLL061W_translocate_2 -> YLL061W_translocate_3 in the cytoplasm. YLL061W_Post_translation_PSTA_sec_SEC61SEC63C_complex, no gene assigned.
- YLL062C_peptide -> YLL062C_folding in the cytoplasm. YLL062C folding into c, no gene assigned.
- YLL062C_folding -> YLL062C_misfolding in the cytoplasm. YLL062C Misfolding, no gene assigned.
- YLL062C_misfolding -> YLL062C_subunit in the cytoplasm. YLL062C Misfolding, no gene assigned.
- 421 H2O + 421 ATP + YLL062C_subunit -> 421 H+ + 421 phosphate + 26 L-glutamate + 8 L-methionine + 15 L-alanine + 7 L-glutamine + 421 ADP + 17 L-aspartate + 23 L-glycine + 12 L-arginine + 21 L-asparagine + 23 L-serine + 4 L-cysteine + 8 L-histidine + 32 L-isoleucine + 17 L-proline + 16 L-threonine + 6 L-tryptophan + 12 L-tyrosine + 27 L-leucine + 21 L-lysine + 15 L-phenylalanine + 15 L-valine in the cytoplasm. r_YLL062C_subunit_degradation, no gene assigned.
- YLR011W_peptide -> YLR011W_folding in the cytoplasm. YLR011W folding into c, no gene assigned.
- YLR011W_folding -> YLR011W_misfolding in the cytoplasm. YLR011W Misfolding, no gene assigned.
- YLR011W_misfolding -> YLR011W_subunit in the cytoplasm. YLR011W Misfolding, no gene assigned.
- 248 H2O + 248 ATP + YLR011W_subunit -> 248 H+ + 248 phosphate + 13 L-glutamate + 4 L-methionine + 13 L-alanine + 10 L-glutamine + 248 ADP + 11 L-aspartate + 12 L-glycine + 7 L-arginine + 8 L-asparagine + 10 L-serine + 3 L-cysteine + 5 L-histidine + 19 L-isoleucine + 10 L-proline + 6 L-threonine + 3 L-tryptophan + 7 L-tyrosine + 18 L-leucine + 13 L-lysine + L-phenylalanine + 19 L-valine in the cytoplasm. r_YLR011W_subunit_degradation, no gene assigned.
- YLR017W_peptide -> YLR017W_folding in the cytoplasm. YLR017W folding into c, no gene assigned.
- YLR017W_folding -> YLR017W_misfolding in the cytoplasm. YLR017W Misfolding, no gene assigned.
- YLR017W_misfolding -> YLR017W_subunit in the cytoplasm. YLR017W Misfolding, no gene assigned.
- 438 H2O + 438 ATP + YLR017W_subunit -> 438 H+ + 438 phosphate + 23 L-glutamate + 15 L-methionine + 19 L-alanine + 9 L-glutamine + 438 ADP + 11 L-aspartate + 22 L-glycine + 15 L-arginine + 19 L-asparagine + 25 L-serine + 6 L-cysteine + 11 L-histidine + 24 L-isoleucine + 22 L-proline + 21 L-threonine + 3 L-tryptophan + 11 L-tyrosine + 24 L-leucine + 20 L-lysine + 17 L-phenylalanine + 21 L-valine in the cytoplasm. r_YLR017W_subunit_degradation, no gene assigned.
- YLR020C_peptide -> YLR020C_translocate_1 in the cytoplasm. YLR020C signal peptide recognition, no gene assigned.
- YLR020C_translocate_1 -> YLR020C_translocate_2 in the cytoplasm. YLR020C signal peptide recognition, no gene assigned.
- 2 H2O + 2 GTP + YLR020C_translocate_2 -> H+ + 2 phosphate + 2 GDP + YLR020C_translocate_3 in the cytoplasm. Biding of YLR020C-SRPC-SRC to the translocator SEC61C SRCPC and SRC dissociation, no gene assigned.
- 2 H2O + 2 GTP + YLR020C_translocate_2 -> H+ + 2 phosphate + 2 GDP + YLR020C_translocate_3 in the cytoplasm. Biding of YLR020C-SRPC-SRC to the translocator SEC61C alternative SRCPC and SRC dissociation, no gene assigned.
- YLR027C_peptide -> YLR027C_folding in the cytoplasm. YLR027C folding into c, no gene assigned.
- YLR027C_folding -> YLR027C_misfolding in the cytoplasm. YLR027C Misfolding, no gene assigned.
- YLR027C_misfolding -> YLR027C_subunit in the cytoplasm. YLR027C Misfolding, no gene assigned.
- 543 H2O + 543 ATP + YLR027C_subunit -> 543 H+ + 543 phosphate + 19 L-glutamate + 9 L-methionine + 42 L-alanine + 19 L-glutamine + 543 ADP + 20 L-aspartate + 28 L-glycine + 13 L-arginine + 20 L-asparagine + 29 L-serine + 4 L-cysteine + 13 L-histidine + 24 L-isoleucine + 18 L-proline + 27 L-threonine + 6 L-tryptophan + 14 L-tyrosine + 38 L-leucine + 29 L-lysine + 19 L-phenylalanine + 28 L-valine in the cytoplasm. r_YLR027C_subunit_degradation, no gene assigned.
- YLR028C_peptide -> YLR028C_folding in the cytoplasm. YLR028C folding into c, no gene assigned.
- YLR028C_folding -> YLR028C_misfolding in the cytoplasm. YLR028C Misfolding, no gene assigned.
- YLR028C_misfolding -> YLR028C_subunit in the cytoplasm. YLR028C Misfolding, no gene assigned.
- 768 H2O + 768 ATP + YLR028C_subunit -> 768 H+ + 768 phosphate + 35 L-glutamate + 10 L-methionine + 55 L-alanine + 24 L-glutamine + 768 ADP + 38 L-aspartate + 37 L-glycine + 25 L-arginine + 29 L-asparagine + 40 L-serine + 7 L-cysteine + 12 L-histidine + 33 L-isoleucine + 27 L-proline + 25 L-threonine + 5 L-tryptophan + 19 L-tyrosine + 53 L-leucine + 42 L-lysine + 25 L-phenylalanine + 51 L-valine in the cytoplasm. r_YLR028C_subunit_degradation, no gene assigned.
- YLR038C_peptide -> YLR038C_translocate_1 in the cytoplasm. YLR038C_Post_translation_PSTA_sec_RAC_complex, no gene assigned.
- H2O + ATP + YLR038C_translocate_1 -> H+ + phosphate + ADP + YLR038C_translocate_2 in the cytoplasm. YLR038C_Post_translation_PSTA_sec_Ssa1_Ydj1_Snl1_complex, no gene assigned.
- YLR038C_translocate_2 -> YLR038C_translocate_3 in the cytoplasm. YLR038C_Post_translation_PSTA_sec_SEC61SEC63C_complex, no gene assigned.
- YLR043C_peptide -> YLR043C_translocate_1 in the cytoplasm. YLR043C_Post_translation_PSTA_sec_RAC_complex, no gene assigned.
- H2O + ATP + YLR043C_translocate_1 -> H+ + phosphate + ADP + YLR043C_translocate_2 in the cytoplasm. YLR043C_Post_translation_PSTA_sec_Ssa1_Ydj1_Snl1_complex, no gene assigned.
- YLR043C_translocate_2 -> YLR043C_translocate_3 in the cytoplasm. YLR043C_Post_translation_PSTA_sec_SEC61SEC63C_complex, no gene assigned.
- YLR044C_peptide -> YLR044C_folding in the cytoplasm. YLR044C folding into c, no gene assigned.
- YLR044C_folding -> YLR044C_misfolding in the cytoplasm. YLR044C Misfolding, no gene assigned.
- YLR044C_misfolding -> YLR044C_subunit in the cytoplasm. YLR044C Misfolding, no gene assigned.
- 731 H2O + 731 ATP + YLR044C_subunit -> 731 H+ + 731 phosphate + 30 L-glutamate + 14 L-methionine + 54 L-alanine + 22 L-glutamine + 731 ADP + 29 L-aspartate + 42 L-glycine + 15 L-arginine + 29 L-asparagine + 30 L-serine + 4 L-cysteine + 12 L-histidine + 37 L-isoleucine + 26 L-proline + 44 L-threonine + 7 L-tryptophan + 17 L-tyrosine + 54 L-leucine + 35 L-lysine + 23 L-phenylalanine + 40 L-valine in the cytoplasm. r_YLR044C_subunit_degradation, no gene assigned.
- YLR047C_peptide -> YLR047C_translocate_1 in the cytoplasm. YLR047C_Post_translation_PSTA_sec_RAC_complex, no gene assigned.
- H2O + ATP + YLR047C_translocate_1 -> H+ + phosphate + ADP + YLR047C_translocate_2 in the cytoplasm. YLR047C_Post_translation_PSTA_sec_Ssa1_Ydj1_Snl1_complex, no gene assigned.
- YLR047C_translocate_2 -> YLR047C_translocate_3 in the cytoplasm. YLR047C_Post_translation_PSTA_sec_SEC61SEC63C_complex, no gene assigned.
- 3 Glucose(3)Mannose(9)GlucoseNAc(2)-PP-dolichol + YLR047C -> 3 dolichyl phosphate + YLR047C_G3M9 in the endoplasmic reticulum. YLR047C_ERNG_NG_OSTC_complex ER N-glycosylation, no gene assigned.
- 3 H2O + YLR047C_G3M9 -> 3 D-glucose + YLR047C_G2M9 in the endoplasmic reticulum. YLR047C_ERNG_FLI_NG_Cwh41p_complex ER Glycan trimming I, no gene assigned.
- 3 H2O + YLR047C_G2M9 -> 3 D-glucose + YLR047C_G1M9 in the endoplasmic reticulum. YLR047C_ERNG_FLII_NG_Rot2p_complex ER Glycan trimming II, no gene assigned.
- 3 H2O + YLR047C_G1M9 -> 3 D-glucose + YLR047C_M9 in the endoplasmic reticulum. YLR047C_ERNG_FLIII_NG_Rot2p_complex ER Glycan trimming III, no gene assigned.
- 3 H2O + YLR047C_M9 -> 3 D-mannose + YLR047C_M8 in the endoplasmic reticulum. YLR047C_ERNG_FLIV_NG_Mns1p_complex ER demanosylation I, no gene assigned.
- H2O + GTP + YLR047C_M8 -> H+ + phosphate + GDP + YLR047C_M8_COP_coated in the endoplasmic reticulum. YLR047C_M8_COPII_TransM_ERGL1B_sec_Sec12p_Sar1p_Sec23p_Sec24p_Bet1p_Bos1p_complex Pre budding complex forming for soluble proteins, no gene assigned.
- 17 H2O + 17 ATP + YLR047C_M9 -> 17 H+ + 17 phosphate + 17 ADP + YLR047C_M9_misf in the endoplasmic reticulum. YLR047C M9 ERAD misfold sec Kar2p complex, no gene assigned.
- YLR047C_M9_misf -> YLR047C_M9_misf_G1 in the endoplasmic reticulum. YLR047C M9 ERAD2B, no gene assigned.
- 3 H2O + YLR047C_M9_misf_G1 -> 3 D-mannose + YLR047C_M9_misf_G2 in the endoplasmic reticulum. YLR047C_M9_ER demanosylation_s_ERAD3A_sec_Mns1p_complex, no gene assigned.
- 3 H2O + YLR047C_M9_misf_G2 -> 3 D-mannose + YLR047C_M9_misf_G3 in the endoplasmic reticulum. YLR047C_M9_ERNG_FL_NG_Htm1p_Pdi1P complex ER demanosylation, no gene assigned.
- YLR047C_M9_misf_G3 -> YLR047C_M9_misf_G4 in the endoplasmic reticulum. YLR047C M9 GPImisfoldII, no gene assigned.
- YLR047C_M9_misf_G4 -> YLR047C_M9_misf_G5 in the endoplasmic reticulum. YLR047C_M9_Survaliancecplx formation of misfoled protein_Yos9p_Hrd3p_Hrd1p_Usa1p_Der1p, no gene assigned.
- YLR047C_M9_misf -> YLR047C_M9_misf2 in the endoplasmic reticulum. YLR047C M9 cycle accumulation, no gene assigned.
- 170 H2O + 170 ATP + YLR047C_M9_misf2 -> 170 H+ + 170 phosphate + 170 ADP + YLR047C_M9_misfolding_acc in the endoplasmic reticulum. YLR047C M9 cycle accumulation sec acc kar2p complex, no gene assigned.
- YLR056W_peptide -> YLR056W_translocate_1 in the cytoplasm. YLR056W_Post_translation_PSTA_sec_RAC_complex, no gene assigned.
- H2O + ATP + YLR056W_translocate_1 -> H+ + phosphate + ADP + YLR056W_translocate_2 in the cytoplasm. YLR056W_Post_translation_PSTA_sec_Ssa1_Ydj1_Snl1_complex, no gene assigned.
- YLR056W_translocate_2 -> YLR056W_translocate_3 in the cytoplasm. YLR056W_Post_translation_PSTA_sec_SEC61SEC63C_complex, no gene assigned.
- YLR057W_peptide -> YLR057W_translocate_1 in the cytoplasm. YLR057W signal peptide recognition, no gene assigned.
- YLR057W_translocate_1 -> YLR057W_translocate_2 in the cytoplasm. YLR057W signal peptide recognition, no gene assigned.
- 2 H2O + 2 GTP + YLR057W_translocate_2 -> H+ + 2 phosphate + 2 GDP + YLR057W_translocate_3 in the cytoplasm. Biding of YLR057W-SRPC-SRC to the translocator SEC61C SRCPC and SRC dissociation, no gene assigned.
- 2 H2O + 2 GTP + YLR057W_translocate_2 -> H+ + 2 phosphate + 2 GDP + YLR057W_translocate_3 in the cytoplasm. Biding of YLR057W-SRPC-SRC to the translocator SEC61C alternative SRCPC and SRC dissociation, no gene assigned.
- YLR058C_peptide -> YLR058C_folding in the cytoplasm. YLR058C folding into c, no gene assigned.
- YLR058C_folding -> YLR058C_misfolding in the cytoplasm. YLR058C Misfolding, no gene assigned.
- YLR058C_misfolding -> YLR058C_subunit in the cytoplasm. YLR058C Misfolding, no gene assigned.
- 609 H2O + 609 ATP + YLR058C_subunit -> 609 H+ + 609 phosphate + 29 L-glutamate + 12 L-methionine + 39 L-alanine + 15 L-glutamine + 609 ADP + 26 L-aspartate + 35 L-glycine + 23 L-arginine + 20 L-asparagine + 29 L-serine + 5 L-cysteine + 16 L-histidine + 31 L-isoleucine + 24 L-proline + 26 L-threonine + 3 L-tryptophan + 23 L-tyrosine + 37 L-leucine + 31 L-lysine + 15 L-phenylalanine + 31 L-valine in the cytoplasm. r_YLR058C_subunit_degradation, no gene assigned.
- YLR060W_peptide -> YLR060W_folding in the cytoplasm. YLR060W folding into c, no gene assigned.
- YLR060W_folding -> YLR060W_misfolding in the cytoplasm. YLR060W Misfolding, no gene assigned.
- YLR060W_misfolding -> YLR060W_subunit in the cytoplasm. YLR060W Misfolding, no gene assigned.
- 773 H2O + 773 ATP + YLR060W_subunit -> 773 H+ + 773 phosphate + 47 L-glutamate + 14 L-methionine + 37 L-alanine + 18 L-glutamine + 773 ADP + 40 L-aspartate + 28 L-glycine + 25 L-arginine + 32 L-asparagine + 38 L-serine + 9 L-cysteine + 15 L-histidine + 43 L-isoleucine + 30 L-proline + 30 L-threonine + 4 L-tryptophan + 17 L-tyrosine + 55 L-leucine + 46 L-lysine + 29 L-phenylalanine + 39 L-valine in the cytoplasm. r_YLR060W_subunit_degradation, no gene assigned.
- YLR070C_peptide -> YLR070C_folding in the cytoplasm. YLR070C folding into c, no gene assigned.
- YLR070C_folding -> YLR070C_misfolding in the cytoplasm. YLR070C Misfolding, no gene assigned.
- YLR070C_misfolding -> YLR070C_subunit in the cytoplasm. YLR070C Misfolding, no gene assigned.
- 462 H2O + 462 ATP + YLR070C_subunit -> 462 H+ + 462 phosphate + 26 L-glutamate + 6 L-methionine + 26 L-alanine + 8 L-glutamine + 462 ADP + 18 L-aspartate + 32 L-glycine + 11 L-arginine + 11 L-asparagine + 21 L-serine + 7 L-cysteine + 9 L-histidine + 31 L-isoleucine + 20 L-proline + 21 L-threonine + 10 L-tyrosine + 25 L-leucine + 26 L-lysine + 17 L-phenylalanine + 32 L-valine in the cytoplasm. r_YLR070C_subunit_degradation, no gene assigned.
- YLR081W_peptide -> YLR081W_translocate_1 in the cytoplasm. YLR081W_Post_translation_PSTA_sec_RAC_complex, no gene assigned.
- H2O + ATP + YLR081W_translocate_1 -> H+ + phosphate + ADP + YLR081W_translocate_2 in the cytoplasm. YLR081W_Post_translation_PSTA_sec_Ssa1_Ydj1_Snl1_complex, no gene assigned.
- YLR081W_translocate_2 -> YLR081W_translocate_3 in the cytoplasm. YLR081W_Post_translation_PSTA_sec_SEC61SEC63C_complex, no gene assigned.
- YLR092W_peptide -> YLR092W_translocate_1 in the cytoplasm. YLR092W_Post_translation_PSTA_sec_RAC_complex, no gene assigned.
- H2O + ATP + YLR092W_translocate_1 -> H+ + phosphate + ADP + YLR092W_translocate_2 in the cytoplasm. YLR092W_Post_translation_PSTA_sec_Ssa1_Ydj1_Snl1_complex, no gene assigned.
- YLR092W_translocate_2 -> YLR092W_translocate_3 in the cytoplasm. YLR092W_Post_translation_PSTA_sec_SEC61SEC63C_complex, no gene assigned.
- YLR099C_peptide -> YLR099C_folding in the cytoplasm. YLR099C folding into c, no gene assigned.
- YLR099C_folding -> YLR099C_misfolding in the cytoplasm. YLR099C Misfolding, no gene assigned.
- YLR099C_misfolding -> YLR099C_subunit in the cytoplasm. YLR099C Misfolding, no gene assigned.
- 512 H2O + 512 ATP + YLR099C_subunit -> 512 H+ + 512 phosphate + 18 L-glutamate + 10 L-methionine + 24 L-alanine + 14 L-glutamine + 512 ADP + 19 L-aspartate + 16 L-glycine + 14 L-arginine + 26 L-asparagine + 28 L-serine + 5 L-cysteine + 13 L-histidine + 25 L-isoleucine + 21 L-proline + 27 L-threonine + 7 L-tryptophan + 19 L-tyrosine + 30 L-leucine + 34 L-lysine + 19 L-phenylalanine + 26 L-valine in the cytoplasm. r_YLR099C_subunit_degradation, no gene assigned.
- YLR100W_peptide -> YLR100W_translocate_1 in the cytoplasm. YLR100W_Post_translation_PSTA_sec_RAC_complex, no gene assigned.
- H2O + ATP + YLR100W_translocate_1 -> H+ + phosphate + ADP + YLR100W_translocate_2 in the cytoplasm. YLR100W_Post_translation_PSTA_sec_Ssa1_Ydj1_Snl1_complex, no gene assigned.
- YLR100W_translocate_2 -> YLR100W_translocate_3 in the cytoplasm. YLR100W_Post_translation_PSTA_sec_SEC61SEC63C_complex, no gene assigned.
- YLR109W_peptide -> YLR109W_translocate_1 in the cytoplasm. YLR109W_Post_translation_PSTA_sec_RAC_complex, no gene assigned.
- H2O + ATP + YLR109W_translocate_1 -> H+ + phosphate + ADP + YLR109W_translocate_2 in the cytoplasm. YLR109W_Post_translation_PSTA_sec_Ssa1_Ydj1_Snl1_complex, no gene assigned.
- YLR109W_translocate_2 -> YLR109W_translocate_3 in the cytoplasm. YLR109W_Post_translation_PSTA_sec_SEC61SEC63C_complex, no gene assigned.
- YLR130C_peptide -> YLR130C_translocate_1 in the cytoplasm. YLR130C signal peptide recognition, no gene assigned.
- YLR130C_translocate_1 -> YLR130C_translocate_2 in the cytoplasm. YLR130C signal peptide recognition, no gene assigned.
- 2 H2O + 2 GTP + YLR130C_translocate_2 -> H+ + 2 phosphate + 2 GDP + YLR130C_translocate_3 in the cytoplasm. Biding of YLR130C-SRPC-SRC to the translocator SEC61C SRCPC and SRC dissociation, no gene assigned.
- 2 H2O + 2 GTP + YLR130C_translocate_2 -> H+ + 2 phosphate + 2 GDP + YLR130C_translocate_3 in the cytoplasm. Biding of YLR130C-SRPC-SRC to the translocator SEC61C alternative SRCPC and SRC dissociation, no gene assigned.
- YLR133W_peptide -> YLR133W_folding in the cytoplasm. YLR133W folding into c, no gene assigned.
- YLR133W_folding -> YLR133W_misfolding in the cytoplasm. YLR133W Misfolding, no gene assigned.
- YLR133W_misfolding -> YLR133W_subunit in the cytoplasm. YLR133W Misfolding, no gene assigned.
- 756 H2O + 756 ATP + YLR133W_subunit -> 756 H+ + 756 phosphate + 40 L-glutamate + 9 L-methionine + 31 L-alanine + 30 L-glutamine + 756 ADP + 38 L-aspartate + 27 L-glycine + 30 L-arginine + 35 L-asparagine + 61 L-serine + 6 L-cysteine + 8 L-histidine + 44 L-isoleucine + 26 L-proline + 24 L-threonine + 12 L-tryptophan + 24 L-tyrosine + 51 L-leucine + 37 L-lysine + 18 L-phenylalanine + 32 L-valine in the cytoplasm. r_YLR133W_subunit_degradation, no gene assigned.
- YLR134W_peptide -> YLR134W_folding in the cytoplasm. YLR134W folding into c, no gene assigned.
- YLR134W_folding -> YLR134W_misfolding in the cytoplasm. YLR134W Misfolding, no gene assigned.
- YLR134W_misfolding -> YLR134W_subunit in the cytoplasm. YLR134W Misfolding, no gene assigned.
- 731 H2O + 731 ATP + YLR134W_subunit -> 731 H+ + 731 phosphate + 32 L-glutamate + 15 L-methionine + 52 L-alanine + 20 L-glutamine + 731 ADP + 28 L-aspartate + 40 L-glycine + 19 L-arginine + 29 L-asparagine + 27 L-serine + 4 L-cysteine + 14 L-histidine + 37 L-isoleucine + 27 L-proline + 42 L-threonine + 7 L-tryptophan + 18 L-tyrosine + 55 L-leucine + 33 L-lysine + 21 L-phenylalanine + 44 L-valine in the cytoplasm. r_YLR134W_subunit_degradation, no gene assigned.
- YLR138W_peptide -> YLR138W_translocate_1 in the cytoplasm. YLR138W_Post_translation_PSTA_sec_RAC_complex, no gene assigned.
- H2O + ATP + YLR138W_translocate_1 -> H+ + phosphate + ADP + YLR138W_translocate_2 in the cytoplasm. YLR138W_Post_translation_PSTA_sec_Ssa1_Ydj1_Snl1_complex, no gene assigned.
- YLR138W_translocate_2 -> YLR138W_translocate_3 in the cytoplasm. YLR138W_Post_translation_PSTA_sec_SEC61SEC63C_complex, no gene assigned.
- YLR143W_peptide -> YLR143W_folding in the cytoplasm. YLR143W folding into c, no gene assigned.
- YLR143W_folding -> YLR143W_misfolding in the cytoplasm. YLR143W Misfolding, no gene assigned.
- YLR143W_misfolding -> YLR143W_subunit in the cytoplasm. YLR143W Misfolding, no gene assigned.
- 890 H2O + 890 ATP + YLR143W_subunit -> 890 H+ + 890 phosphate + 48 L-glutamate + 16 L-methionine + 25 L-alanine + 34 L-glutamine + 890 ADP + 42 L-aspartate + 39 L-glycine + 26 L-arginine + 48 L-asparagine + 51 L-serine + 15 L-cysteine + 20 L-histidine + 46 L-isoleucine + 24 L-proline + 31 L-threonine + 6 L-tryptophan + 22 L-tyrosine + 74 L-leucine + 45 L-lysine + 30 L-phenylalanine + 44 L-valine in the cytoplasm. r_YLR143W_subunit_degradation, no gene assigned.
- YLR146C_peptide -> YLR146C_folding in the cytoplasm. YLR146C folding into c, no gene assigned.
- YLR146C_folding -> YLR146C_misfolding in the cytoplasm. YLR146C Misfolding, no gene assigned.
- YLR146C_misfolding -> YLR146C_subunit in the cytoplasm. YLR146C Misfolding, no gene assigned.
- 390 H2O + 390 ATP + YLR146C_subunit -> 390 H+ + 390 phosphate + 20 L-glutamate + 8 L-methionine + 15 L-alanine + 13 L-glutamine + 390 ADP + 21 L-aspartate + 17 L-glycine + 9 L-arginine + 18 L-asparagine + 20 L-serine + 5 L-cysteine + 7 L-histidine + 23 L-isoleucine + 13 L-proline + 14 L-threonine + 3 L-tryptophan + 11 L-tyrosine + 25 L-leucine + 19 L-lysine + 19 L-phenylalanine + 21 L-valine in the cytoplasm. r_YLR146C_subunit_degradation, no gene assigned.
- YLR153C_peptide -> YLR153C_folding in the cytoplasm. YLR153C folding into c, no gene assigned.
- YLR153C_folding -> YLR153C_misfolding in the cytoplasm. YLR153C Misfolding, no gene assigned.
- YLR153C_misfolding -> YLR153C_subunit in the cytoplasm. YLR153C Misfolding, no gene assigned.
- 887 H2O + 887 ATP + YLR153C_subunit -> 887 H+ + 887 phosphate + 40 L-glutamate + 12 L-methionine + 56 L-alanine + 18 L-glutamine + 887 ADP + 40 L-aspartate + 58 L-glycine + 31 L-arginine + 27 L-asparagine + 41 L-serine + 6 L-cysteine + 22 L-histidine + 42 L-isoleucine + 36 L-proline + 42 L-threonine + 13 L-tryptophan + 31 L-tyrosine + 49 L-leucine + 40 L-lysine + 20 L-phenylalanine + 60 L-valine in the cytoplasm. r_YLR153C_subunit_degradation, no gene assigned.
- YLR155C_peptide -> YLR155C_translocate_1 in the cytoplasm. YLR155C signal peptide recognition, no gene assigned.
- YLR155C_translocate_1 -> YLR155C_translocate_2 in the cytoplasm. YLR155C signal peptide recognition, no gene assigned.
- 2 H2O + 2 GTP + YLR155C_translocate_2 -> H+ + 2 phosphate + 2 GDP + YLR155C_translocate_3 in the cytoplasm. Biding of YLR155C-SRPC-SRC to the translocator SEC61C SRCPC and SRC dissociation, no gene assigned.
- 2 H2O + 2 GTP + YLR155C_translocate_2 -> H+ + 2 phosphate + 2 GDP + YLR155C_translocate_3 in the cytoplasm. Biding of YLR155C-SRPC-SRC to the translocator SEC61C alternative SRCPC and SRC dissociation, no gene assigned.
- 3 Glucose(3)Mannose(9)GlucoseNAc(2)-PP-dolichol + YLR155C -> 3 dolichyl phosphate + YLR155C_G3M9 in the endoplasmic reticulum. YLR155C_ERNG_NG_OSTC_complex ER N-glycosylation, no gene assigned.
- 3 H2O + YLR155C_G3M9 -> 3 D-glucose + YLR155C_G2M9 in the endoplasmic reticulum. YLR155C_ERNG_FLI_NG_Cwh41p_complex ER Glycan trimming I, no gene assigned.
- 3 H2O + YLR155C_G2M9 -> 3 D-glucose + YLR155C_G1M9 in the endoplasmic reticulum. YLR155C_ERNG_FLII_NG_Rot2p_complex ER Glycan trimming II, no gene assigned.
- 3 H2O + YLR155C_G1M9 -> 3 D-glucose + YLR155C_M9 in the endoplasmic reticulum. YLR155C_ERNG_FLIII_NG_Rot2p_complex ER Glycan trimming III, no gene assigned.
- 3 H2O + YLR155C_M9 -> 3 D-mannose + YLR155C_M8 in the endoplasmic reticulum. YLR155C_ERNG_FLIV_NG_Mns1p_complex ER demanosylation I, no gene assigned.
- H2O + GTP + YLR155C_M8 -> H+ + phosphate + GDP + YLR155C_M8_COP_coated in the endoplasmic reticulum. YLR155C_M8_s_COPII_normal_ERGL1A_sec_Sec12p_Sar1p_Sec23p_Sec24p_Erv29p_Bet1p_Bos1p_complex Pre budding complex forming for soluble proteins, no gene assigned.
- 9 H2O + 9 ATP + YLR155C_M9 -> 9 H+ + 9 phosphate + 9 ADP + YLR155C_M9_misf in the endoplasmic reticulum. YLR155C M9 ERAD misfold sec Kar2p complex, no gene assigned.
- YLR155C_M9_misf -> YLR155C_M9_misf_G1 in the endoplasmic reticulum. YLR155C M9 ERAD2B, no gene assigned.
- 3 H2O + YLR155C_M9_misf_G1 -> 3 D-mannose + YLR155C_M9_misf_G2 in the endoplasmic reticulum. YLR155C_M9_ER demanosylation_s_ERAD3A_sec_Mns1p_complex, no gene assigned.
- 3 H2O + YLR155C_M9_misf_G2 -> 3 D-mannose + YLR155C_M9_misf_G3 in the endoplasmic reticulum. YLR155C_M9_ERNG_FL_NG_Htm1p_Pdi1P complex ER demanosylation, no gene assigned.
- YLR155C_M9_misf_G3 -> YLR155C_M9_misf_G4 in the endoplasmic reticulum. YLR155C M9 GPImisfoldII, no gene assigned.
- YLR155C_M9_misf_G4 -> YLR155C_M9_misf_G5 in the endoplasmic reticulum. YLR155C_M9_Survaliancecplx formation of misfoled protein_Yos9p_Hrd3p_Hrd1p_Usa1p_Der1p, no gene assigned.
- YLR155C_M9_misf -> YLR155C_M9_misf2 in the endoplasmic reticulum. YLR155C M9 cycle accumulation, no gene assigned.
- 90 H2O + 90 ATP + YLR155C_M9_misf2 -> 90 H+ + 90 phosphate + 90 ADP + YLR155C_M9_misfolding_acc in the endoplasmic reticulum. YLR155C M9 cycle accumulation sec acc kar2p complex, no gene assigned.
- YLR157C_peptide -> YLR157C_translocate_1 in the cytoplasm. YLR157C signal peptide recognition, no gene assigned.
- YLR157C_translocate_1 -> YLR157C_translocate_2 in the cytoplasm. YLR157C signal peptide recognition, no gene assigned.
- 2 H2O + 2 GTP + YLR157C_translocate_2 -> H+ + 2 phosphate + 2 GDP + YLR157C_translocate_3 in the cytoplasm. Biding of YLR157C-SRPC-SRC to the translocator SEC61C SRCPC and SRC dissociation, no gene assigned.
- 2 H2O + 2 GTP + YLR157C_translocate_2 -> H+ + 2 phosphate + 2 GDP + YLR157C_translocate_3 in the cytoplasm. Biding of YLR157C-SRPC-SRC to the translocator SEC61C alternative SRCPC and SRC dissociation, no gene assigned.
- 3 Glucose(3)Mannose(9)GlucoseNAc(2)-PP-dolichol + YLR157C -> 3 dolichyl phosphate + YLR157C_G3M9 in the endoplasmic reticulum. YLR157C_ERNG_NG_OSTC_complex ER N-glycosylation, no gene assigned.
- 3 H2O + YLR157C_G3M9 -> 3 D-glucose + YLR157C_G2M9 in the endoplasmic reticulum. YLR157C_ERNG_FLI_NG_Cwh41p_complex ER Glycan trimming I, no gene assigned.
- 3 H2O + YLR157C_G2M9 -> 3 D-glucose + YLR157C_G1M9 in the endoplasmic reticulum. YLR157C_ERNG_FLII_NG_Rot2p_complex ER Glycan trimming II, no gene assigned.
- 3 H2O + YLR157C_G1M9 -> 3 D-glucose + YLR157C_M9 in the endoplasmic reticulum. YLR157C_ERNG_FLIII_NG_Rot2p_complex ER Glycan trimming III, no gene assigned.
- 3 H2O + YLR157C_M9 -> 3 D-mannose + YLR157C_M8 in the endoplasmic reticulum. YLR157C_ERNG_FLIV_NG_Mns1p_complex ER demanosylation I, no gene assigned.
- H2O + GTP + YLR157C_M8 -> H+ + phosphate + GDP + YLR157C_M8_COP_coated in the endoplasmic reticulum. YLR157C_M8_s_COPII_normal_ERGL1A_sec_Sec12p_Sar1p_Sec23p_Sec24p_Erv29p_Bet1p_Bos1p_complex Pre budding complex forming for soluble proteins, no gene assigned.
- 9 H2O + 9 ATP + YLR157C_M9 -> 9 H+ + 9 phosphate + 9 ADP + YLR157C_M9_misf in the endoplasmic reticulum. YLR157C M9 ERAD misfold sec Kar2p complex, no gene assigned.